Pathway: Carbon metabolism - Candidatus Syntrophocurvum alkaliphilum
KEGG pathway salq01200
Organism: Candidatus Syntrophocurvum alkaliphilum (Prokaryotes > Bacteria > Clostridia > Syntrophocurvum)
Genes are placed on KEGG's reference pathway by orthology. The organism may not use every step.
Class: Pathway map

Carbon metabolism is the most basic aspect of life. This map presents an overall view of central carbon metabolism, where the number of carbons is shown for each compound denoted by a circle, excluding a cofactor (CoA, CoM, THF, or THMPT) that is replaced by an asterisk. The map contains carbon utilization pathways of glycolysis (map00010), pentose phosphate pathway (map00030), and citrate cycle (map00020), and six known carbon fixation pathways (map00710 and map00720) as well as some pathways of methane metabolism (map00680). The six carbon fixation pathways are: (1) reductive pentose phosphate cycle (Calvin cycle) in plants and cyanobacteria that perform oxygenic photosynthesis, (2) reductive citrate cycle in photosynthetic green sulfur bacteria and some chemolithoautotrophs, (3) 3-hydroxypropionate bi-cycle in photosynthetic green nonsulfur bacteria, two variants of 4-hydroxybutyrate pathways in Crenarchaeota called (4) hydroxypropionate-hydroxybutyrate cycle and (5) dicarboxylate-hydroxybutyrate cycle, and (6) reductive acetyl-CoA pathway in methanogenic bacteria.

## Glycolysis (Embden-Meyerhof pathway), glucose => pyruvate (module M00001, complete in this genome)
1. alpha-D-Glucose => alpha-D-Glucose 6-phosphate. ATP + alpha-D-Glucose <=> ADP + alpha-D-Glucose 6-phosphate (R01786, EC 2.7.1.2). Catalysed by glucokinase: SYNTR_1778.
2. alpha-D-Glucose 6-phosphate <=> D-Fructose 6-phosphate (R13199, EC 5.3.1.9). Catalysed by glucose/mannose-6-phosphate isomerase: SYNTR_1777.
3. D-Fructose 6-phosphate => D-Fructose 1,6-bisphosphate. ATP + D-Fructose 6-phosphate <=> ADP + D-Fructose 1,6-bisphosphate (R00756, EC 2.7.1.11). Catalysed by 6-phosphofructokinase 1: SYNTR_1594; ATP-dependent phosphofructokinase / diphosphate-dependent phosphofructokinase: SYNTR_0729.
4. D-Fructose 1,6-bisphosphate <=> Glycerone phosphate + D-Glyceraldehyde 3-phosphate (R01068, EC 4.1.2.13). Catalysed by fructose-bisphosphate aldolase, class II: SYNTR_2110.
5. Glycerone phosphate <=> D-Glyceraldehyde 3-phosphate. D-Glyceraldehyde 3-phosphate <=> Glycerone phosphate (R01015, EC 5.3.1.1). Catalysed by triosephosphate isomerase (TIM): SYNTR_1761.
6. D-Glyceraldehyde 3-phosphate <=> 3-Phospho-D-glyceroyl phosphate. D-Glyceraldehyde 3-phosphate + Orthophosphate + NAD+ <=> 3-Phospho-D-glyceroyl phosphate + NADH + H+ (R01061, EC 1.2.1.12). Catalysed by glyceraldehyde 3-phosphate dehydrogenase (phosphorylating): SYNTR_1763.
7. 3-Phospho-D-glyceroyl phosphate <=> 3-Phospho-D-glycerate. ATP + 3-Phospho-D-glycerate <=> ADP + 3-Phospho-D-glyceroyl phosphate (R01512, EC 2.7.2.3). Catalysed by phosphoglycerate kinase: SYNTR_1762.
8. 3-Phospho-D-glycerate <=> 2-Phospho-D-glycerate. 2-Phospho-D-glycerate <=> 3-Phospho-D-glycerate (R01518, EC 5.4.2.12). Catalysed by 2,3-bisphosphoglycerate-independent phosphoglycerate mutase: SYNTR_1760; 2,3-bisphosphoglycerate-independent phosphoglycerate mutase: SYNTR_1225.
9. 2-Phospho-D-glycerate <=> Phosphoenolpyruvate. 2-Phospho-D-glycerate <=> Phosphoenolpyruvate + H2O (R00658, EC 4.2.1.11). Catalysed by enolase 1/2/3: SYNTR_1759.
10. Phosphoenolpyruvate => Pyruvate. ATP + Pyruvate <=> ADP + Phosphoenolpyruvate (R00200, EC 2.7.1.40). Catalysed by pyruvate kinase: SYNTR_1593.

## Glycine cleavage system (module M00621, complete in this genome)
1. Glycine + Lipoylprotein <=> [Protein]-S8-aminomethyldihydrolipoyllysine + CO2 (R03425, EC 1.4.4.2). Catalysed by glycine cleavage system P protein (glycine dehydrogenase) subunit 1: SYNTR_0289; glycine cleavage system P protein (glycine dehydrogenase) subunit 2: SYNTR_0290.
2. [Protein]-S8-aminomethyldihydrolipoyllysine + Tetrahydrofolate <=> Dihydrolipoylprotein + 5,10-Methylenetetrahydrofolate + Ammonia (R04125, EC 2.1.2.10). Catalysed by glycine cleavage system T protein (aminomethyltransferase): SYNTR_0287.
3. Dihydrolipoylprotein => Lipoylprotein. Dihydrolipoylprotein + NAD+ <=> Lipoylprotein + NADH + H+ (R03815, EC 1.8.1.4). Catalysed by dihydrolipoyl dehydrogenase: SYNTR_0291.
4. From the substrate of step 2: Glycine + Tetrahydrofolate => Ammonia + 5,10-Methylenetetrahydrofolate. Glycine + Tetrahydrofolate + NAD+ <=> 5,10-Methylenetetrahydrofolate + Ammonia + CO2 + NADH + H+ (R01221, EC 1.4.1.27). Catalysed by glycine cleavage system P protein (glycine dehydrogenase) subunit 1: SYNTR_0289; glycine cleavage system P protein (glycine dehydrogenase) subunit 2: SYNTR_0290; dihydrolipoyl dehydrogenase: SYNTR_0291; glycine cleavage system T protein (aminomethyltransferase): SYNTR_0287; glycine cleavage system H protein: SYNTR_0288.

## Cysteine biosynthesis, serine => cysteine (module M00021, complete in this genome)
1. L-Serine => O-Acetyl-L-serine. L-Serine + Acetyl-CoA <=> O-Acetyl-L-serine + CoA (R00586, EC 2.3.1.30). Catalysed by serine O-acetyltransferase: SYNTR_2160.
2. O-Acetyl-L-serine + Hydrogen sulfide => L-Cysteine. O-Acetyl-L-serine + Hydrogen sulfide <=> L-Cysteine + Acetate (R00897, EC 2.5.1.47). Catalysed by cysteine synthase: SYNTR_0783.

## Phosphate acetyltransferase-acetate kinase pathway, acetyl-CoA => acetate (module M00579, complete in this genome)
1. Acetyl-CoA <=> Acetyl phosphate. Acetyl-CoA + Orthophosphate <=> CoA + Acetyl phosphate (R00230, EC 2.3.1.8). Catalysed by phosphate acetyltransferase: SYNTR_0489.
2. Acetyl phosphate <=> Acetate. ATP + Acetate <=> ADP + Acetyl phosphate (R00315, EC 2.7.2.1). Catalysed by acetate kinase: SYNTR_0490.

## Reductive pentose phosphate cycle (Calvin cycle) (module M00165, partly present)
1. CO2 + D-Ribulose 1,5-bisphosphate => 3-Phospho-D-glycerate. Reaction R00024. No gene is listed for this step.
2. 3-Phospho-D-glycerate <=> 3-Phospho-D-glyceroyl phosphate. Reaction R01512 (SYNTR_1762), as in step 7 of module M00001.
3. 3-Phospho-D-glyceroyl phosphate <=> D-Glyceraldehyde 3-phosphate. Reaction R01061 (SYNTR_1763), as in step 6 of module M00001.
4. D-Glyceraldehyde 3-phosphate <=> Glycerone phosphate. Reaction R01015 (SYNTR_1761), as in step 5 of module M00001.
5. D-Glyceraldehyde 3-phosphate + Glycerone phosphate <=> D-Fructose 1,6-bisphosphate. Reaction R01068 (SYNTR_2110), as in step 4 of module M00001.
6. D-Fructose 1,6-bisphosphate => D-Fructose 6-phosphate. D-Fructose 1,6-bisphosphate + H2O <=> D-Fructose 6-phosphate + Orthophosphate (R00762, EC 3.1.3.11). Catalysed by fructose-1,6-bisphosphatase II: SYNTR_2112.
7. D-Fructose 6-phosphate + D-Glyceraldehyde 3-phosphate <=> D-Erythrose 4-phosphate + D-Xylulose 5-phosphate (R01067, EC 2.2.1.1). Catalysed by transketolase: SYNTR_1790, SYNTR_1791.
8. D-Erythrose 4-phosphate + Glycerone phosphate => Sedoheptulose 1,7-bisphosphate. Sedoheptulose 1,7-bisphosphate <=> Glycerone phosphate + D-Erythrose 4-phosphate (R01829, EC 4.1.2.13). Catalysed by fructose-bisphosphate aldolase, class II: SYNTR_2110.
9. From the product of step 7: D-Erythrose 4-phosphate + D-Fructose 6-phosphate <=> Sedoheptulose 7-phosphate + D-Glyceraldehyde 3-phosphate. Sedoheptulose 7-phosphate + D-Glyceraldehyde 3-phosphate <=> D-Erythrose 4-phosphate + D-Fructose 6-phosphate (R08575, EC 2.2.1.2). Catalysed by transaldolase: SYNTR_2111.
10. From the product of step 8: Sedoheptulose 1,7-bisphosphate => Sedoheptulose 7-phosphate. Reaction R01845. No gene is listed for this step.
11. Sedoheptulose 7-phosphate + D-Glyceraldehyde 3-phosphate <=> D-Ribose 5-phosphate + D-Xylulose 5-phosphate (R01641, EC 2.2.1.1). Catalysed by transketolase: SYNTR_1790, SYNTR_1791.
12. D-Ribose 5-phosphate <=> D-Ribulose 5-phosphate. Reaction R01056. No gene is listed for this step.
13. From the product of step 11: D-Xylulose 5-phosphate <=> D-Ribulose 5-phosphate. D-Ribulose 5-phosphate <=> D-Xylulose 5-phosphate (R01529, EC 5.1.3.1). Catalysed by ribulose-phosphate 3-epimerase: SYNTR_1016.
14. D-Ribulose 5-phosphate => D-Ribulose 1,5-bisphosphate. Reaction R01523. No gene is listed for this step.

## Citrate cycle, first carbon oxidation, oxaloacetate => 2-oxoglutarate (module M00010, partly present)
1. Oxaloacetate + Acetyl-CoA <=> Citrate. Citrate + CoA <=> Acetyl-CoA + H2O + Oxaloacetate (R00351, EC 2.3.3.1, 2.3.3.5). Catalysed by citrate synthase: SYNTR_1533.
2. Citrate => Isocitrate. Reaction R01325 then R01900 or R01324. No gene is listed for this step.
3. Isocitrate => 2-Oxoglutarate. Isocitrate + NADP+ <=> Oxalosuccinate + NADPH + H+ (R01899, EC 1.1.1.42). Catalysed by isocitrate dehydrogenase: SYNTR_0241. Then: Oxalosuccinate <=> 2-Oxoglutarate + CO2 (R00268, EC 1.1.1.42). Catalysed by isocitrate dehydrogenase: SYNTR_0241. Alternatively: Isocitrate + NADP+ <=> 2-Oxoglutarate + CO2 + NADPH + H+ (R00267, EC 1.1.1.42). Catalysed by isocitrate dehydrogenase: SYNTR_0241.

## Further reactions
- Acetyl-CoA => Malonyl-CoA. ATP + Acetyl-CoA + HCO3- <=> ADP + Orthophosphate + Malonyl-CoA (R00742, EC 6.4.1.2). Catalysed by acetyl-CoA carboxylase, biotin carboxylase subunit: SYNTR_0366; acetyl-CoA carboxylase carboxyl transferase subunit alpha: SYNTR_0115; acetyl-CoA carboxylase carboxyl transferase subunit beta: SYNTR_0116.
- (R)-Methylmalonyl-CoA <=> Succinyl-CoA (R00833, EC 5.4.99.2). Catalysed by methylmalonyl-CoA mutase, N-terminal domain: SYNTR_0321; methylmalonyl-CoA mutase, C-terminal domain: SYNTR_0322.
- Fumarate <=> (S)-Malate. (S)-Malate <=> Fumarate + H2O (R01082, EC 4.2.1.2). Catalysed by fumarate hydratase subunit alpha: SYNTR_0282; fumarate hydratase subunit beta: SYNTR_0283.
- Crotonoyl-CoA <=> (S)-3-Hydroxybutanoyl-CoA. (S)-3-Hydroxybutanoyl-CoA <=> Crotonoyl-CoA + H2O (R03026, EC 4.2.1.150). Catalysed by short-chain-enoyl-CoA hydratase: SYNTR_0071, SYNTR_1592.
- Acetoacetyl-CoA <=> Acetyl-CoA. 2 Acetyl-CoA <=> CoA + Acetoacetyl-CoA (R00238, EC 2.3.1.9). Catalysed by acetyl-CoA C-acetyltransferase: SYNTR_0060, SYNTR_0070, SYNTR_0470, SYNTR_1506.
- Acetyl-CoA <=> Pyruvate. 2 Reduced ferredoxin + Acetyl-CoA + CO2 + 2 H+ <=> 2 Oxidized ferredoxin + Pyruvate + CoA (R01196, EC 1.2.7.11). Catalysed by 2-oxoglutarate/2-oxoacid ferredoxin oxidoreductase subunit alpha: SYNTR_0130, SYNTR_1281, SYNTR_1998; 2-oxoglutarate/2-oxoacid ferredoxin oxidoreductase subunit beta: SYNTR_0129, SYNTR_1280, SYNTR_1997.
- (R)-3-Hydroxybutanoyl-CoA <=> Crotonoyl-CoA. (R)-3-Hydroxybutanoyl-CoA <=> Crotonoyl-CoA + H2O (R03027, EC 4.2.1.55). Catalysed by 3-hydroxybutyryl-CoA dehydratase: SYNTR_1035.
- Pyruvate => Phosphoenolpyruvate. ATP + Pyruvate + Orthophosphate <=> AMP + Phosphoenolpyruvate + Diphosphate (R00206, EC 2.7.9.1). Catalysed by pyruvate, orthophosphate dikinase: SYNTR_1380.
- Succinyl-CoA <=> 2-Oxoglutarate. 2 Reduced ferredoxin + Succinyl-CoA + CO2 + 2 H+ <=> 2 Oxidized ferredoxin + 2-Oxoglutarate + CoA (R01197, EC 1.2.7.11, 1.2.7.3). Catalysed by 2-oxoglutarate/2-oxoacid ferredoxin oxidoreductase subunit alpha: SYNTR_0130, SYNTR_1281, SYNTR_1998; 2-oxoglutarate/2-oxoacid ferredoxin oxidoreductase subunit beta: SYNTR_0129, SYNTR_1280, SYNTR_1997; 2-oxoglutarate ferredoxin oxidoreductase subunit delta: SYNTR_0131, SYNTR_1282, SYNTR_1995; 2-oxoglutarate ferredoxin oxidoreductase subunit gamma: SYNTR_0127, SYNTR_1279, SYNTR_1996.
- Hydrogen peroxide => Oxygen. 2 Hydrogen peroxide <=> Oxygen + 2 H2O (R00009, EC 1.11.1.6). Catalysed by catalase: SYNTR_0030.
- Glycine => L-Serine. 5,10-Methylenetetrahydrofolate + Glycine + H2O <=> Tetrahydrofolate + L-Serine (R00945, EC 2.1.2.1). Catalysed by glycine hydroxymethyltransferase: SYNTR_2127.
- Coenzyme M 7-mercaptoheptanoylthreonine-phosphate heterodisulfide => Coenzyme B + Coenzyme M. Coenzyme B + Coenzyme M + 2 Oxidized ferredoxin <=> Coenzyme M 7-mercaptoheptanoylthreonine-phosphate heterodisulfide + 2 Reduced ferredoxin + 2 H+ (R11931, EC 1.8.7.3). Catalysed by heterodisulfide reductase subunit A2: SYNTR_0264; heterodisulfide reductase subunit B2: SYNTR_0262; heterodisulfide reductase subunit C2: SYNTR_0261.
- Coenzyme M 7-mercaptoheptanoylthreonine-phosphate heterodisulfide => Coenzyme B + Coenzyme M. Coenzyme B + Coenzyme M + 2 Coenzyme F420 + 2 Reduced ferredoxin + 2 H+ <=> Coenzyme M 7-mercaptoheptanoylthreonine-phosphate heterodisulfide + 2 Reduced coenzyme F420 + 2 Oxidized ferredoxin (R11928, EC 1.8.98.4). Catalysed by heterodisulfide reductase subunit A2: SYNTR_0264; heterodisulfide reductase subunit B2: SYNTR_0262; heterodisulfide reductase subunit C2: SYNTR_0261.
- Coenzyme M 7-mercaptoheptanoylthreonine-phosphate heterodisulfide => Coenzyme B + Coenzyme M. Coenzyme B + Coenzyme M + 2 Reduced ferredoxin + 2 H+ <=> Coenzyme M 7-mercaptoheptanoylthreonine-phosphate heterodisulfide + 2 Oxidized ferredoxin + 2 Hydrogen (R11943, EC 1.8.98.5). Catalysed by heterodisulfide reductase subunit A2: SYNTR_0264; heterodisulfide reductase subunit B2: SYNTR_0262; heterodisulfide reductase subunit C2: SYNTR_0261; F420-non-reducing hydrogenase iron-sulfur subunit: SYNTR_0265.
- Coenzyme M 7-mercaptoheptanoylthreonine-phosphate heterodisulfide => Coenzyme B + Coenzyme M. Coenzyme B + Coenzyme M + 2 Reduced ferredoxin + 2 CO2 + 2 H+ <=> Coenzyme M 7-mercaptoheptanoylthreonine-phosphate heterodisulfide + 2 Oxidized ferredoxin + 2 Formate (R11944, EC 1.8.98.6). Catalysed by formate dehydrogenase (coenzyme F420) beta subunit: SYNTR_0266; heterodisulfide reductase subunit A2: SYNTR_0264; heterodisulfide reductase subunit B2: SYNTR_0262; heterodisulfide reductase subunit C2: SYNTR_0261; F420-non-reducing hydrogenase iron-sulfur subunit: SYNTR_0265.
- CO2 <=> CO. CO + H2O + 2 Oxidized ferredoxin <=> CO2 + 2 Reduced ferredoxin + 2 H+ (R07157, EC 1.2.7.4). Catalysed by anaerobic carbon-monoxide dehydrogenase iron sulfur subunit: SYNTR_0028.
- Formate + Tetrahydrofolate => 10-Formyltetrahydrofolate. Tetrahydrofolate + Formate + ATP <=> ADP + Orthophosphate + 10-Formyltetrahydrofolate (R00943, EC 6.3.4.3). Catalysed by formate--tetrahydrofolate ligase: SYNTR_1291.
- 10-Formyltetrahydrofolate => 5,10-Methenyltetrahydrofolate. 5,10-Methenyltetrahydrofolate + H2O <=> 10-Formyltetrahydrofolate + H+ (R01655, EC 3.5.4.9). Catalysed by methylenetetrahydrofolate dehydrogenase (NADP+) / methenyltetrahydrofolate cyclohydrolase: SYNTR_1355; methenyltetrahydrofolate cyclohydrolase: SYNTR_1300.
- 5,10-Methenyltetrahydrofolate => 5,10-Methylenetetrahydrofolate. 5,10-Methylenetetrahydrofolate + NADP+ <=> 5,10-Methenyltetrahydrofolate + NADPH (R01220, EC 1.5.1.5). Catalysed by methylenetetrahydrofolate dehydrogenase (NADP+) / methenyltetrahydrofolate cyclohydrolase: SYNTR_1355.
- 5,10-Methylenetetrahydrofolate => 5-Methyltetrahydrofolate. 5-Methyltetrahydrofolate + NAD+ <=> 5,10-Methylenetetrahydrofolate + NADH + H+ (R07168, EC 1.5.1.54). Catalysed by methylenetetrahydrofolate reductase (NADH): SYNTR_0242.
- Propanoyl-CoA => Propenoyl-CoA. Electron-transferring flavoprotein + Propanoyl-CoA <=> Reduced electron-transferring flavoprotein + Propenoyl-CoA (R04432, EC 1.3.8.1). Catalysed by butyryl-CoA dehydrogenase: SYNTR_0061.
- 3-Phospho-D-glycerate => 3-Phosphonooxypyruvate. 3-Phospho-D-glycerate + NAD+ <=> 3-Phosphonooxypyruvate + NADH + H+ (R01513, EC 1.1.1.95). Catalysed by D-3-phosphoglycerate dehydrogenase / 2-oxoglutarate reductase: SYNTR_2006.
- D-Ribose 5-phosphate <=> 5-Phospho-alpha-D-ribose 1-diphosphate. ATP + D-Ribose 5-phosphate <=> AMP + 5-Phospho-alpha-D-ribose 1-diphosphate (R01049, EC 2.7.6.1). Catalysed by ribose-phosphate pyrophosphokinase: SYNTR_1947.
- D-Glyceraldehyde => D-Glycerate. D-Glyceraldehyde + H2O + Oxidized ferredoxin <=> D-Glycerate + H+ + Reduced ferredoxin (R08571, EC 1.2.7.5). Catalysed by aldehyde:ferredoxin oxidoreductase: SYNTR_0029, SYNTR_0174, SYNTR_1502.
- Pyruvate => Acetyl-CoA. Pyruvate + CoA + NAD+ <=> Acetyl-CoA + CO2 + NADH + H+ (R00209, EC 1.2.1.104). Catalysed by dihydrolipoyl dehydrogenase: SYNTR_0291.
- Butanoyl-CoA => Crotonoyl-CoA. Butanoyl-CoA + FAD <=> FADH2 + Crotonoyl-CoA (R01175, EC 1.3.8.1). Catalysed by butyryl-CoA dehydrogenase: SYNTR_0061.
- (S)-3-Hydroxybutanoyl-CoA <=> Acetoacetyl-CoA. (S)-3-Hydroxybutanoyl-CoA + NADP+ <=> Acetoacetyl-CoA + NADPH + H+ (R01976, EC 1.1.1.157). Catalysed by 3-hydroxybutyryl-CoA dehydrogenase: SYNTR_0059, SYNTR_0065, SYNTR_0730.
- D-Glyceraldehyde 3-phosphate => 3-Phospho-D-glycerate. D-Glyceraldehyde 3-phosphate + NADP+ + H2O <=> 3-Phospho-D-glycerate + NADPH + H+ (R01058, EC 1.2.1.9). Catalysed by glyceraldehyde-3-phosphate dehydrogenase (NADP+): SYNTR_1604.
- 2-Oxoglutarate => Succinyl-CoA. 2-Oxoglutarate + CoA + NAD+ <=> Succinyl-CoA + CO2 + NADH + H+ (R08549, EC 1.2.1.105). Catalysed by dihydrolipoyl dehydrogenase: SYNTR_0291.
- alpha-D-Glucose 6-phosphate <=> beta-D-Fructose 6-phosphate (R02740, EC 5.3.1.9). Catalysed by glucose/mannose-6-phosphate isomerase: SYNTR_1777.
- Ammonia => Carbamoyl phosphate. ATP + Ammonia + HCO3- <=> ADP + Carbamoyl phosphate + H2O (R00150, EC 2.7.2.2). Catalysed by carbamate kinase: SYNTR_0189, SYNTR_1731.
- Formate => CO2. Formate + NAD+ <=> H+ + CO2 + NADH (R00519, EC 1.17.1.9). Catalysed by formate dehydrogenase major subunit: SYNTR_0428; formate dehydrogenase iron-sulfur subunit: SYNTR_0511; formate dehydrogenase subunit gamma: SYNTR_0510.
- Formate => CO2. Formate + Coenzyme F420 <=> CO2 + Reduced coenzyme F420 (R10797, EC 1.17.98.3). Catalysed by formate dehydrogenase (coenzyme F420) beta subunit: SYNTR_0266.

## Modules complete in this genome
- Cysteine biosynthesis, serine => cysteine (M00021)
- Glycolysis, core module involving three-carbon compounds (M00002)
- PRPP biosynthesis, ribose-5P => PRPP (M00005)
- Glycolysis (Embden-Meyerhof pathway), glucose => pyruvate (M00001)
- Glycine cleavage system (M00621)
- Phosphate acetyltransferase-acetate kinase pathway, acetyl-CoA => acetate (M00579)
